SRR9274984.asm1 (Gibbons-Lab/2021_microbiome_course_data): Oxidative Phosphorylation
Organism: an organism or community that the file does not name
13 reactions and 18 genes.
The model file names no subsystems; reactions are grouped by the subsystem or pathway that their identifiers have in BiGG, VMH, KEGG or MetaCyc, so a group may be only a fragment of its pathway.

1. ATP synthase (four protons for one ATP) (periplasm), EC 3.6.3.14
   ADP [cytosol] + 4 H+ [periplasm] + Phosphate [cytosol] <-> ATP [cytosol] + H2O [cytosol] + 3 H+ [cytosol]
   Genes: (k141_75_82 and k141_75_83 and k141_75_84) or (k141_75_82 and k141_75_84 and k141_75_88) or (k141_75_82 and k141_75_83 and k141_75_84 and k141_75_88)
   MetaNetX MNXR96136

2. Calcium transport via ABC system, EC 3.6.3.8
   ATP [cytosol] + Calcium [extracellular space] + H2O [cytosol] -> ADP [cytosol] + Calcium [cytosol] + H+ [cytosol] + Phosphate [cytosol]
   Genes: k141_41_20 or k141_46_6
   Rhea 18105, 18106; MetaNetX MNXR96434

3. Cytochrome oxidase bd (menaquinol-8: 2 protons) (periplasm)
   2 H+ [cytosol] + Menaquinol 8 [cytosol] + 0.5 O2 [cytosol] -> H2O [cytosol] + 2 H+ [periplasm] + Menaquinone 8 [cytosol]
   Genes: k141_47_1 and k141_90_26
   MetaNetX MNXR97032

4. NADH dehydrogenase (ubiquinone-8 )
   H+ + NADH + Ubiquinone-8 -> NAD+ + Ubiquinol-8  (cytosol)
   Genes: k141_38_6
   Rhea 29107, 29108; MetaNetX MNXR101872

5. NADPH Quinone Reductase (Ubiquinone-8)
   H+ + NADPH + Ubiquinone-8 -> NADP+ + Ubiquinol-8  (cytosol)
   Genes: k141_38_6
   Rhea 29111, 29112; MetaNetX MNXR101891

6. NAD transhydrogenase, EC 1.6.1.1, 1.6.1.2, 1.6.1.3
   NAD+ + NADPH -> NADH + NADP+  (cytosol)
   Genes: k141_72_6 or (k141_72_4 and k141_72_6) or (k141_72_4 and k141_72_5 and k141_72_6)
   Rhea 11692, 11693; KEGG R00112; MetaNetX MNXR101898

7. Polyphosphate kinase
   ATP + Phosphate -> ADP + Diphosphate  (cytosol)
   Genes: k141_13_33 or k141_67_8

8. Polyphosphate kinase
   ATP + Diphosphate -> ADP + Inorganic triphosphate  (cytosol)
   Genes: k141_13_33 or k141_67_8

9. Succinate dehyrdogenase
   FADH2 + Ubiquinone-8 -> FAD + Ubiquinol-8  (cytosol)
   Genes: k141_92_37
   MetaNetX MNXR104630

10. Succinate dehydrogenase (irreversible)
   Ubiquinone-8 + Succinate -> Fumarate + Ubiquinol-8  (cytosol)
   Genes: k141_92_37
   Rhea 29187, 29188; MetaNetX MNXR99641

11. Tetrathionate Dehydrogenase ubiquinone 8  periplasm
   Ubiquinol-8 [cytosol] + Tetrathionate [periplasm] -> 2 H+ [periplasm] + Ubiquinone-8 [cytosol] + 2 Thiosulfate [periplasm]
   MetaNetX MNXR104781

12. NAD(P) transhydrogenase (periplasm), EC 1.6.1.1
   2 H+ [periplasm] + NADH [cytosol] + NADP+ [cytosol] -> 2 H+ [cytosol] + NAD+ [cytosol] + NADPH [cytosol]
   Genes: k141_72_4 and k141_72_6
   MetaNetX MNXR104805

13. Thioredoxin reductase (NADPH), EC 1.6.4.5, 1.8.1.9
   H+ + NADPH + Oxidized thioredoxin -> NADP+ + Reduced thioredoxin  (cytosol)
   Genes: k141_32_10 or k141_41_50 or k141_90_61 or (k141_41_50 and k141_90_61)
   KEGG R02016; MetaNetX MNXR104766

Genes: k141_75_82, k141_75_83, k141_75_84, k141_75_88, k141_41_20, k141_46_6, k141_47_1, k141_90_26, k141_38_6, k141_72_6, k141_72_4, k141_72_5, k141_13_33, k141_67_8, k141_92_37, k141_32_10, k141_41_50, k141_90_61